starch synthesis in an organism or community that the file does not name
Subsystem of Model Exported from COBRA Toolbox (emilpaulitz/PCM), a genome-scale metabolic model of an organism or community that the file does not name. It holds 14 reactions and 8 genes.

reaction | equation | compartment | EC | gene rule | PMID
AGPase_h_EXP_1: G1P adenylyltransferase | Adenosine 5-triphosphate + H+, proton + Glucose 1-phosphate + 0.208674 prot_G00340 + 0.227572 prot_G00563 => Diphosphate, Pyrophosphate + ADP-Glucose | chloroplast | 2.7.7.27 | ATTul_0_1G14520 and ATTul_0_2G21590 | -
StS_h1_EXP_1: starch synthase | H2O, water + ADP-Glucose + 0.0611186 prot_G00751 => Adenosine 5-diphosphate + H+, proton + Starch, X+1 glucose units | chloroplast | 2.4.1.21 | ATTul_0_3G10200 | -
AGPase_h_EXP_2: G1P adenylyltransferase | Adenosine 5-triphosphate + H+, proton + Glucose 1-phosphate + 0.208674 prot_G00340 + 0.225373 prot_G01212 => Diphosphate, Pyrophosphate + ADP-Glucose | chloroplast | 2.7.7.27 | ATTul_0_1G14520 and ATTul_0_5G26710 | -
StS_h1_EXP_2: starch synthase | H2O, water + ADP-Glucose + 0.0502819 prot_G01454 => Adenosine 5-diphosphate + H+, proton + Starch, X+1 glucose units | chloroplast | 2.4.1.21 | ATTul_0_5G30900 | -
AGPase_h_EXP_3: G1P adenylyltransferase | Adenosine 5-triphosphate + H+, proton + Glucose 1-phosphate + 0.227572 prot_G00563 + 0.220574 prot_G01495 => Diphosphate, Pyrophosphate + ADP-Glucose | chloroplast | 2.7.7.27 | ATTul_0_2G21590 and ATTul_0_5G47060 | -
StS_h2_EXP_1: starch synthase | ADP-Glucose + Starch, X+1 glucose units + 0.0611186 prot_G00751 => Adenosine 5-diphosphate + H+, proton + Starch, X+2 glucose units | chloroplast | 2.4.1.21 | ATTul_0_3G10200 | -
AGPase_h_EXP_4: G1P adenylyltransferase | Adenosine 5-triphosphate + H+, proton + Glucose 1-phosphate + 0.225373 prot_G01212 + 0.220574 prot_G01495 => Diphosphate, Pyrophosphate + ADP-Glucose | chloroplast | 2.7.7.27 | ATTul_0_5G26710 and ATTul_0_5G47060 | -
StS_h2_EXP_2: starch synthase | ADP-Glucose + Starch, X+1 glucose units + 0.0502819 prot_G01454 => Adenosine 5-diphosphate + H+, proton + Starch, X+2 glucose units | chloroplast | 2.4.1.21 | ATTul_0_5G30900 | -
AGPase_h_EXP_5: G1P adenylyltransferase | Adenosine 5-triphosphate + H+, proton + Glucose 1-phosphate + 0.208674 prot_G00340 + 0.268301 prot_P55230 => Diphosphate, Pyrophosphate + ADP-Glucose | chloroplast | 2.7.7.27 | ATTul_0_1G14520 and At1g27680 | -
StS_h3_EXP_1: starch synthase | ADP-Glucose + Starch, X+2 glucose units + 0.0611186 prot_G00751 => Adenosine 5-diphosphate + H+, proton + Starch, X+3 glucose units | chloroplast | 2.4.1.21 | ATTul_0_3G10200 | -
AGPase_h_EXP_6: G1P adenylyltransferase | Adenosine 5-triphosphate + H+, proton + Glucose 1-phosphate + 0.220574 prot_G01495 + 0.268301 prot_P55230 => Diphosphate, Pyrophosphate + ADP-Glucose | chloroplast | 2.7.7.27 | ATTul_0_5G47060 and At1g27680 | -
StS_h3_EXP_2: starch synthase | ADP-Glucose + Starch, X+2 glucose units + 0.0502819 prot_G01454 => Adenosine 5-diphosphate + H+, proton + Starch, X+3 glucose units | chloroplast | 2.4.1.21 | ATTul_0_5G30900 | -
PGM_h: Phosphoglucomutase | beta-D-glucose 6-phosphate + 0.0395638 prot_G01274 => Glucose 1-phosphate | chloroplast | 5.4.2.2 | ATTul_0_5G50380 | -
PGM_h_REV: Phosphoglucomutase (reversible) | Glucose 1-phosphate + 0.11664 prot_G01274 => beta-D-glucose 6-phosphate | chloroplast | 5.4.2.2 | ATTul_0_5G50380 | -

Genes: ATTul_0_1G14520, ATTul_0_2G21590, ATTul_0_5G26710, ATTul_0_5G47060, At1g27680, ATTul_0_5G50380, ATTul_0_3G10200, ATTul_0_5G30900